Pathway: Sulfur cycle - Ctenopharyngodon idella (grass carp)
KEGG pathway cide01320
Organism: Ctenopharyngodon idella (grass carp) (Eukaryotes > Animals > Fishes > Cypriniformes)
Derived from the reference map by orthology, which does not show that the pathway is active here.
Class: Pathway map

Reactions
  Sulfate => Adenylyl sulfate. ATP + Sulfate <=> Diphosphate + Adenylyl sulfate (R00529, EC 2.7.7.4). Catalysed by 3'-phosphoadenosine 5'-phosphosulfate synthase: papss2a (127498493), papss1 (127515712), papss2b (127523374).
  Adenylyl sulfate => 3'-Phosphoadenylyl sulfate. ATP + Adenylyl sulfate <=> ADP + 3'-Phosphoadenylyl sulfate (R00509, EC 2.7.1.25). Catalysed by 3'-phosphoadenosine 5'-phosphosulfate synthase: papss2a, papss1, papss2b.
